Dioxin degradation in Pedobacter saltans (strain ATCC 51119 / DSM 12145 / JCM 21818 / LMG 10337 / NBRC 100064 / NCIMB 13643)
Subsystem of Path2Models BMID000000140509, a genome-scale metabolic model of Pedobacter saltans (strain ATCC 51119 / DSM 12145 / JCM 21818 / LMG 10337 / NBRC 100064 / NCIMB 13643). It holds 2 reactions and 1 gene.
The model assigns no subsystems; reactions are grouped by the KEGG pathway of their KEGG reaction, so a group may be only a fragment of its pathway. Arrows are two-way because the pipeline did not curate directions.

1. acetaldehyde:NAD+ oxidoreductase (CoA-acetylating) (MNXR353_i), EC 1.2.1.10
   H(+) + NADH(2-) + acetyl-CoA(4-) <=> CoA + acetaldehyde + NAD(+)  (intracellular)
   Genes: MetaCyc_GHB2_804_MONOMER

2. 4-Oxalocrotonate carboxy-lyase (MNXR59375_i), EC 4.1.1.77
   H(+) + (3E)-2-oxohex-3-enedioate <=> CO(2) + 2-Hydroxy-2,4-pentadienoate  (intracellular)